De Novo Triacylglycerol Biosynthesis TG(18:0/22:5(4Z,7Z,10Z,13Z,16Z)/20:4(8Z,11Z,14Z,17Z)) (SMP0152463)

Organism: Bos taurus
Category: Metabolite Pathway / Metabolic
Propagated by homology from SMP0018715

Summary
A triglyceride (TG, triacylglycerol, TAG, or triacylglyceride) is an ester derived from glycerol and three fatty acids. Triglycerides are the main constituents of body fat in humans and other animals, as well as vegetable fat. They are also present in the blood to enable the bidirectional transference of adipose fat and blood glucose from the liver, and are a major component of human skin oils. (Wikipedia) De novo biosynthesis of triglycerides is also known as the phosphatidic acid pathway, and it is mainly associated with the liver and adipose tissue. All membrane-localized enzymes are coloured dark green in the image. First, dihydroxyacetone phosphate (or glycerone phosphate) from glycolysis is used by the cytosolic enzyme glycerol-3-phosphate dehydrogenase [NAD(+)] to synthesize sn-glycerol 3-phosphate. Second, the mitochondrial outer membrane enzyme glycerol-3-phosphate acyltransferase esterifies an acyl-group to the sn-1 position of sn-glycerol 3-phosphate to form 1-acyl-sn-glycerol 3-phosphate (lysophosphatidic acid or LPA). The next three steps are localized to the endoplasmic reticulum membrane. The enzyme 1-acyl-sn-glycerol-3-phosphate acyltransferase converts LPA into phosphatidic acid (1,2-diacyl-sn-glycerol 3-phosphate) by esterifying an acyl-group to the sn-2 position of the glycerol backbone. Next, magnesium-dependent phosphatidate phosphatase catalyzes the conversion of phosphatidic acid into diacylglycerol. Last, the enzyme diacylglycerol O-acyltransferase synthesizes triacylglycerol from diacylglycerol and a fatty acyl-CoA.

Reactions among these elements
1. Dihydroxyacetone phosphate + NADH => Glycerol 3-phosphate + NAD; catalyst: Glycerol-3-phosphate dehydrogenase [NAD(+)], cytoplasmic (GPD1)
2. Stearoyl-CoA + Glycerol 3-phosphate => Coenzyme A + LysoPA(18:0/0:0); catalyst: Glycerol-3-phosphate acyltransferase (GNPAT), glycerol-3-phosphate acyltransferase
3. LysoPA(18:0/0:0) + Osbondoyl-CoA => Coenzyme A + PA(18:0/22:5(4Z,7Z,10Z,13Z,16Z)); catalyst: 1-Acyl-sn-glycerol-3-phosphate acyltransferase (AGPAT1)
4. PA(18:0/22:5(4Z,7Z,10Z,13Z,16Z)) + Water => DG(18:0/22:5(4Z,7Z,10Z,13Z,16Z)/0:0) + Phosphate; catalyst: Phosphatidate phosphatase
5. DG(18:0/22:5(4Z,7Z,10Z,13Z,16Z)/0:0) + Eicosatetraenoyl-CoA => TG(18:0/22:5(4Z,7Z,10Z,13Z,16Z)/20:4(8Z,11Z,14Z,17Z)) + Coenzyme A; catalyst: Diacylglycerol O-acyltransferase

Proteins
Glycerol-3-phosphate dehydrogenase [NAD(+)], cytoplasmic (GPD1, Q5EA88)

Metabolites
Coenzyme A; DG(18:0/22:5(4Z,7Z,10Z,13Z,16Z)/0:0); Dihydroxyacetone phosphate; Eicosatetraenoyl-CoA; Glycerol 3-phosphate; Hydrogen Ion; LysoPA(18:0/0:0); NAD; NADH; Osbondoyl-CoA; PA(18:0/22:5(4Z,7Z,10Z,13Z,16Z)); Phosphate; Stearoyl-CoA; TG(18:0/22:5(4Z,7Z,10Z,13Z,16Z)/20:4(8Z,11Z,14Z,17Z)); Water

References
PMID 16305752, PMID 16276094, PMID 11860120, PMID 19393038, PMID 11827942, PMID 12077321